Pathway: Nitrogen cycle - Vibrio cholerae O1 O395
KEGG pathway vcr01310
Organism: Vibrio cholerae O1 O395 (Prokaryotes > Bacteria > other Gammaproteobacteria > Vibrio)
Derived from the reference map by orthology, which does not show that the pathway is active here.
Class: Pathway map

## Dissimilatory nitrate reduction, nitrate => ammonia (module M00530, partly present)
1) Nitrate => Nitrite. Nitrite + Acceptor + H2O <=> Nitrate + Reduced acceptor (R00798, EC 1.7.99.-). Catalysed by nitrate reductase (cytochrome): napA (VC395_A0634); nitrate reductase (cytochrome), electron transfer subunit: napB (VC395_A0633). Alternatively: 2 Ferrocytochrome + Nitrate <=> 2 Ferricytochrome + Nitrite + H2O (R03071, EC 1.9.6.1). Catalysed by nitrate reductase (cytochrome): napA.
2) Nitrite => Ammonia. Reaction R00787 or R05712. No gene is listed for this step.
